Amino Acid Metabolism in an organism or community that the file does not name
Subsystem of ZS_bin_17_pep (JianfengLiu1/Biohydrogen_GEMs_iMeta), a genome-scale metabolic model of an organism or community that the file does not name. It holds 9 reactions and 3 genes.
The model file names no subsystems; reactions are grouped by the subsystem or pathway that their identifiers have in BiGG, VMH, KEGG or MetaCyc, so a group may be only a fragment of its pathway.

1. 5-methyltetrahydropteroyltriglutamate methyltransferase (MHPGLUT2)
   S-Adenosyl-L-homocysteine + H+ + 5 Methyltetrahydropteroyltri L glutamate C25H36N8O12 ⇌ S-Adenosyl-L-methionine + Tetrahydropteroyltri L glutamate C24H34N8O12  (cytosol)

2. Pyridoxal-5-phosphate synthase (PLPS)
   Glyceraldehyde 3-phosphate + L-Glutamine + Alpha-D-Ribose 5-phosphate → L-Glutamate + 3 H2O + H+ + Phosphate + Pyridoxal 5'-phosphate  (cytosol)
   Genes: ZS_bin_17_GM001068 or ZS_bin_17_GM001069 or (ZS_bin_17_GM001068 and ZS_bin_17_GM001069)

3. Ornithine transacetylase (ORNTAC), EC 2.3.1.35
   N2-Acetyl-L-ornithine + L-Glutamate ⇌ N-Acetyl-L-glutamate + Ornithine  (cytosol)

4. Acetylglutamate kinase (ACGK_1)
   N-Acetyl-L-glutamate + ATP + H+ → N-Acetyl-L-glutamyl 5-phosphate + ADP  (cytosol)

5. Ornithine carbamoyltransferase (OCBT_2)
   Carbamoyl phosphate + Ornithine ⇌ L-Citrulline + H+ + Phosphate  (cytosol)
   Genes: ZS_bin_17_GM000795

6. Argininosuccinate synthase, reversible (ARGSS2)
   L-Aspartate + ATP + L-Citrulline → AMP + N(omega)-(L-Arginino)succinate + Diphosphate  (cytosol)

7. Pyridoxal-5-phosphate synthase (PLPS_1)
   Glyceraldehyde 3-phosphate + L-Glutamine + D-Ribulose 5-phosphate → L-Glutamate + 3 H2O + H+ + Phosphate + Pyridoxal 5'-phosphate  (cytosol)
   Genes: ZS_bin_17_GM001069

8. Phosphoserine:homoserine phosphotransferase (STPT1)
   L-Homoserine + O-Phospho-L-serine → O-Phospho-L-homoserine + L-Serine  (cytosol)

9. Phosphoribosyl-ATP pyrophosphatase (PRATPP_1)
   H2O + 1-(5-Phosphoribosyl)-ATP → Diphosphate + 1-(5-Phosphoribosyl)-AMP  (cytosol)